De Novo Triacylglycerol Biosynthesis TG(18:1(11Z)/20:1(11Z)/18:3(6Z,9Z,12Z)) (SMP0021856, PW022731)

Organism: Homo sapiens
Category: Metabolite Pathway / Metabolic

Summary
A triglyceride (TG, triacylglycerol, TAG, or triacylglyceride) is an ester derived from glycerol and three fatty acids. Triglycerides are the main constituents of body fat in humans and other animals, as well as vegetable fat. They are also present in the blood to enable the bidirectional transference of adipose fat and blood glucose from the liver, and are a major component of human skin oils. (Wikipedia) De novo biosynthesis of triglycerides is also known as the phosphatidic acid pathway, and it is mainly associated with the liver and adipose tissue. All membrane-localized enzymes are coloured dark green in the image. First, dihydroxyacetone phosphate (or glycerone phosphate) from glycolysis is used by the cytosolic enzyme glycerol-3-phosphate dehydrogenase [NAD(+)] to synthesize sn-glycerol 3-phosphate. Second, the mitochondrial outer membrane enzyme glycerol-3-phosphate acyltransferase esterifies an acyl-group to the sn-1 position of sn-glycerol 3-phosphate to form 1-acyl-sn-glycerol 3-phosphate (lysophosphatidic acid or LPA). The next three steps are localized to the endoplasmic reticulum membrane. The enzyme 1-acyl-sn-glycerol-3-phosphate acyltransferase converts LPA into phosphatidic acid (1,2-diacyl-sn-glycerol 3-phosphate) by esterifying an acyl-group to the sn-2 position of the glycerol backbone. Next, magnesium-dependent phosphatidate phosphatase catalyzes the conversion of phosphatidic acid into diacylglycerol. Last, the enzyme diacylglycerol O-acyltransferase synthesizes triacylglycerol from diacylglycerol and a fatty acyl-CoA.

Proteins
Glycerol-3-phosphate acyltransferase 1, mitochondrial (GPAM, Q9HCL2); Glycerol-3-phosphate dehydrogenase [NAD(+)], cytoplasmic (GPD1, P21695); 1-acyl-sn-glycerol-3-phosphate acyltransferase alpha (AGPAT1, Q99943); Diacylglycerol O-acyltransferase 1 (DGAT1, O75907); Phosphatidate phosphatase LPIN1 (LPIN1, Q14693)

Metabolites
Coenzyme A; DG(18:1(11Z)/20:1(11Z)/0:0); Dihydroxyacetone phosphate; Glycerol 3-phosphate; Gondoyl-CoA; Hydrogen Ion; LPA(18:1(11Z)/0:0); NAD; NADH; PA(18:1(11Z)/20:1(11Z)); Phosphate; TG(18:1(11Z)/20:1(11Z)/18:3(6Z,9Z,12Z)); Water; cis-Vaccenoyl-CoA; gamma-Linolenoyl-CoA

Reactions and transport
1. NADH + Dihydroxyacetone phosphate + Hydrogen Ion => NAD + Glycerol 3-phosphate; catalysed by Glycerol-3-phosphate dehydrogenase [NAD(+)], cytoplasmic (GPD1)
2. Glycerol 3-phosphate + cis-Vaccenoyl-CoA => Coenzyme A + LPA(18:1(11Z)/0:0); catalysed by Glycerol-3-phosphate acyltransferase 1, mitochondrial (GPAM)
3. Gondoyl-CoA + LPA(18:1(11Z)/0:0) => Coenzyme A + PA(18:1(11Z)/20:1(11Z)); catalysed by 1-acyl-sn-glycerol-3-phosphate acyltransferase alpha (AGPAT1)
4. Water + PA(18:1(11Z)/20:1(11Z)) => DG(18:1(11Z)/20:1(11Z)/0:0) + Phosphate; catalysed by Phosphatidate phosphatase LPIN1 (LPIN1)
5. DG(18:1(11Z)/20:1(11Z)/0:0) + gamma-Linolenoyl-CoA => Coenzyme A + TG(18:1(11Z)/20:1(11Z)/18:3(6Z,9Z,12Z)); catalysed by Diacylglycerol O-acyltransferase 1 (DGAT1)

Linked pathways
Glycolysis via Dihydroxyacetone phosphate

References
PMID 18238778, PMID 21873652, PMID 16214399, PMID 8944226, PMID 24549054, PMID 7772607, PMID 14702039, PMID 17974005